Model Exported from COBRA Toolbox (HerbertYao/algal-pcFBA): Amino acid metabolism: Phenylalanine metabolism
Organism: an organism or community that the file does not name
3 reactions and 7 genes.

reaction | equation | compartment | EC | gene rule | PMID
phenylalanine racemase (atp-hydrolysing) | Adenosine 5'-triphosphate + H2O + L-Phenylalanine <=> H+ + Diphosphate + Adenosine 5'-monophosphate + D-Phenylalanine | chloroplast | 5.1.1.11 | CHLREDRAFT_196903 | -
aspartate transaminase | 2-Oxoglutarate + L-Phenylalanine => L-Glutamate + Phenylpyruvate | chloroplast | 2.6.1.1, 2.6.1.57 | CHLREDRAFT_146923 or CHLREDRAFT_129557 or CHLREDRAFT_186959 or CHLREDRAFT_103841 or CHLREDRAFT_118364 | -
acetaldehyde dehydrogenase (acetylating) | NAD+ + CoA + Acetaldehyde => H+ + Reduced nicotinamide adenine dinucleotide + Acetyl coenzyme A | chloroplast | 1.2.1.10 | CHLREDRAFT_118012 | -